A KEGG organism pathway
Organism: Chromohalobacter israelensis (Prokaryotes > Bacteria > other Gammaproteobacteria > Chromohalobacter)
The steps and any description are KEGG's general ones. This genome's genes are matched to them by orthology.

Reaction sequence 1
1. ADP => dADP. dADP + Thioredoxin disulfide + H2O <=> Thioredoxin + ADP (R02017, EC 1.17.4.1). Catalysed by ribonucleoside-diphosphate reductase alpha chain: Csal_0379, Csal_0668; ribonucleoside-diphosphate reductase beta chain: Csal_0380, Csal_0667.
2. dADP <=> dATP. ATP + dADP <=> ADP + dATP (R01137, EC 2.7.4.6). Catalysed by nucleoside-diphosphate kinase: Csal_2850.
3. New starting compound: GDP => dGDP. dGDP + Thioredoxin disulfide + H2O <=> GDP + Thioredoxin (R02019, EC 1.17.4.1). Catalysed by ribonucleoside-diphosphate reductase alpha chain: Csal_0379, Csal_0668; ribonucleoside-diphosphate reductase beta chain: Csal_0380, Csal_0667.
4. dGDP <=> dGTP. ATP + dGDP <=> ADP + dGTP (R01857, EC 2.7.4.6). Catalysed by nucleoside-diphosphate kinase: Csal_2850.
5. New starting compound: CDP => dCDP. dCDP + Thioredoxin disulfide + H2O <=> Thioredoxin + CDP (R02024, EC 1.17.4.1). Catalysed by ribonucleoside-diphosphate reductase alpha chain: Csal_0379, Csal_0668; ribonucleoside-diphosphate reductase beta chain: Csal_0380, Csal_0667.
6. dCDP <=> dCTP. ATP + dCDP <=> ADP + dCTP (R02326, EC 2.7.4.6). Catalysed by nucleoside-diphosphate kinase: Csal_2850.
7. New starting compound: UDP <=> dUDP. dUDP + Thioredoxin disulfide + H2O <=> Thioredoxin + UDP (R02018, EC 1.17.4.1). Catalysed by ribonucleoside-diphosphate reductase alpha chain: Csal_0379, Csal_0668; ribonucleoside-diphosphate reductase beta chain: Csal_0380, Csal_0667.
8. dUDP <=> dUTP. ATP + dUDP <=> ADP + dUTP (R02331, EC 2.7.4.6). Catalysed by nucleoside-diphosphate kinase: Csal_2850.

Reaction sequence 2
1. UDP <=> dUDP. Reaction R02018 (Csal_0379, Csal_0668, Csal_0380, Csal_0667), as in step 7 of reaction sequence 1.
2. dUDP <=> dUTP. Reaction R02331 (Csal_2850), as in step 8 of reaction sequence 1.
3. dUTP => dUMP. dUTP + H2O <=> dUMP + Diphosphate (R02100, EC 3.6.1.23). Catalysed by dUTP diphosphatase: Csal_2982.
4. dUMP => dTMP. dUMP + 5,10-Methylenetetrahydrofolate <=> Dihydrofolate + dTMP (R02101, EC 2.1.1.45). Catalysed by thymidylate synthase: Csal_2572.
5. dTMP => dTDP. ATP + dTMP <=> ADP + dTDP (R02094, EC 2.7.4.9). Catalysed by dTMP kinase: Csal_1606.
6. dTDP <=> dTTP. ATP + dTDP <=> ADP + dTTP (R02093, EC 2.7.4.6). Catalysed by nucleoside-diphosphate kinase: Csal_2850.

Reaction sequence 3
1. IMP => Xanthosine 5'-phosphate. IMP + NAD+ + H2O <=> Xanthosine 5'-phosphate + NADH + H+ (R01130, EC 1.1.1.205). Catalysed by IMP dehydrogenase: Csal_0730.
2. Xanthosine 5'-phosphate => GMP. ATP + Xanthosine 5'-phosphate + Ammonia <=> AMP + Diphosphate + GMP (R01230, EC 6.3.5.2). Catalysed by GMP synthase (glutamine-hydrolysing): Csal_0731. Alternatively: ATP + Xanthosine 5'-phosphate + L-Glutamine + H2O <=> AMP + Diphosphate + GMP + L-Glutamate (R01231, EC 6.3.5.2). Catalysed by GMP synthase (glutamine-hydrolysing): Csal_0731.
3. GMP <=> GDP. ATP + GMP <=> ADP + GDP (R00332, EC 2.7.4.8). Catalysed by guanylate kinase: Csal_3233.
4. GDP <=> GTP. ATP + GDP <=> ADP + GTP (R00330, EC 2.7.4.6). Catalysed by nucleoside-diphosphate kinase: Csal_2850.

Reaction sequence 4
1. UMP <=> UDP. ATP + UMP <=> ADP + UDP (R00158, EC 2.7.4.22). Catalysed by uridylate kinase: Csal_0565.
2. UDP <=> UTP. ATP + UDP <=> ADP + UTP (R00156, EC 2.7.4.6). Catalysed by nucleoside-diphosphate kinase: Csal_2850.
3. UTP => CTP. ATP + UTP + Ammonia <=> ADP + Orthophosphate + CTP (R00571, EC 6.3.4.2). Catalysed by CTP synthase: Csal_0617. Alternatively: ATP + UTP + L-Glutamine + H2O <=> ADP + Orthophosphate + CTP + L-Glutamate (R00573, EC 6.3.4.2). Catalysed by CTP synthase: Csal_0617.
4. CTP <=> CDP. ATP + CDP <=> ADP + CTP (R00570, EC 2.7.4.6). Catalysed by nucleoside-diphosphate kinase: Csal_2850.

Reaction sequence 5 (genes listed for only part of it)
1. AMP => IMP. Reaction R00181. No gene is listed for this step.
2. IMP => Inosine. IMP + H2O <=> Inosine + Orthophosphate (R01126, EC 3.1.3.5, 3.1.3.-). Catalysed by 5'-nucleotidase: Csal_0794; 5'/3'-nucleotidase: Csal_2635; GMP/IMP 5'-nucleotidase: Csal_2660.
3. From the substrate of step 1: AMP => Adenosine. AMP + H2O <=> Adenosine + Orthophosphate (R00183, EC 3.1.3.5). Catalysed by 5'-nucleotidase: Csal_0794; 5'/3'-nucleotidase: Csal_2635.
4. Adenosine => Inosine. Adenosine + H2O <=> Inosine + Ammonia (R01560, EC 3.5.4.4). Catalysed by purine-nucleoside/S-methyl-5'-thioadenosine phosphorylase / adenosine deaminase: Csal_0498.
5. Inosine <=> Hypoxanthine. Inosine + Orthophosphate <=> Hypoxanthine + alpha-D-Ribose 1-phosphate (R01863, EC 2.4.2.1). Catalysed by purine-nucleoside phosphorylase: Csal_0828; purine-nucleoside/S-methyl-5'-thioadenosine phosphorylase / adenosine deaminase: Csal_0498.
6. Hypoxanthine => Xanthine. Hypoxanthine + NAD+ + H2O <=> Xanthine + NADH + H+ (R01768, EC 1.17.1.4). Catalysed by xanthine dehydrogenase YagR molybdenum-binding subunit: Csal_0529; xanthine dehydrogenase YagS FAD-binding subunit: Csal_0528; xanthine dehydrogenase small subunit: Csal_1789; xanthine dehydrogenase large subunit: Csal_1788; xanthine dehydrogenase YagT iron-sulfur-binding subunit: Csal_0527.
7. Xanthine => Urate. Xanthine + NAD+ + H2O <=> Urate + NADH + H+ (R02103, EC 1.17.1.4). Catalysed by xanthine dehydrogenase YagR molybdenum-binding subunit: Csal_0529; xanthine dehydrogenase YagS FAD-binding subunit: Csal_0528; xanthine dehydrogenase small subunit: Csal_1789; xanthine dehydrogenase large subunit: Csal_1788; xanthine dehydrogenase YagT iron-sulfur-binding subunit: Csal_0527.

Reaction sequence 6
1. IMP => N6-(1,2-Dicarboxyethyl)-AMP. GTP + IMP + L-Aspartate <=> GDP + Orthophosphate + N6-(1,2-Dicarboxyethyl)-AMP (R01135, EC 6.3.4.4). Catalysed by adenylosuccinate synthase: Csal_1282.
2. N6-(1,2-Dicarboxyethyl)-AMP => AMP. N6-(1,2-Dicarboxyethyl)-AMP <=> Fumarate + AMP (R01083, EC 4.3.2.2). Catalysed by adenylosuccinate lyase: Csal_2446.
3. AMP <=> ADP. ATP + AMP <=> 2 ADP (R00127, EC 2.7.4.3). Catalysed by adenylate kinase: Csal_0857.
4. ADP <=> ATP. ATP + NDP <=> ADP + Nucleoside triphosphate (R00331, EC 2.7.4.6). Catalysed by nucleoside-diphosphate kinase: Csal_2850.

Reaction sequence 7
1. GMP => Guanosine. GMP + H2O <=> Guanosine + Orthophosphate (R01227, EC 3.1.3.5, 3.1.3.-). Catalysed by 5'-nucleotidase: Csal_0794; 5'/3'-nucleotidase: Csal_2635; GMP/IMP 5'-nucleotidase: Csal_2660.
2. Guanosine <=> Guanine. Guanosine + Orthophosphate <=> Guanine + alpha-D-Ribose 1-phosphate (R02147, EC 2.4.2.1). Catalysed by purine-nucleoside phosphorylase: Csal_0828; purine-nucleoside/S-methyl-5'-thioadenosine phosphorylase / adenosine deaminase: Csal_0498.
3. Guanine => Xanthine. Guanine + H2O <=> Xanthine + Ammonia (R01676, EC 3.5.4.3). Catalysed by guanine deaminase: Csal_1786.
4. Xanthine => Urate. Reaction R02103 (Csal_0529, Csal_0528, Csal_1789, Csal_1788, Csal_0527), as in step 7 of reaction sequence 5.

Further reactions
* AMP => Adenine. AMP + H2O <=> Adenine + D-Ribose 5-phosphate (R00182, EC 3.2.2.4). Catalysed by pyrimidine/purine-5'-nucleotide nucleosidase: Csal_1809.
* Adenine <=> AMP. AMP + Diphosphate <=> Adenine + 5-Phospho-alpha-D-ribose 1-diphosphate (R00190, EC 2.4.2.7). Catalysed by adenine phosphoribosyltransferase: Csal_2098.
* Adenine => Hypoxanthine. Adenine + H2O <=> Hypoxanthine + Ammonia (R01244, EC 3.5.4.2). Catalysed by adenine deaminase: Csal_1983.
* Hypoxanthine => IMP. IMP + Diphosphate <=> Hypoxanthine + 5-Phospho-alpha-D-ribose 1-diphosphate (R01132, EC 2.4.2.8). Catalysed by hypoxanthine phosphoribosyltransferase: Csal_2065.
* dGTP => Deoxyguanosine. dGTP + H2O <=> Deoxyguanosine + Triphosphate (R01856, EC 3.1.5.1). Catalysed by dGTPase: Csal_0252.
* dGMP => Deoxyguanosine. dGMP + H2O <=> Deoxyguanosine + Orthophosphate (R01968, EC 3.1.3.5). Catalysed by 5'-nucleotidase: Csal_0794; 5'/3'-nucleotidase: Csal_2635.
* Deoxyguanosine <=> Guanine. Deoxyguanosine + Orthophosphate <=> Guanine + 2-Deoxy-D-ribose 1-phosphate (R01969, EC 2.4.2.1). Catalysed by purine-nucleoside phosphorylase: Csal_0828.
* Guanine => GMP. GMP + Diphosphate <=> Guanine + 5-Phospho-alpha-D-ribose 1-diphosphate (R01229, EC 2.4.2.22, 2.4.2.8). Catalysed by hypoxanthine phosphoribosyltransferase: Csal_2065; xanthine phosphoribosyltransferase: Csal_2097.
* dGMP <=> dGDP. ATP + dGMP <=> ADP + dGDP (R02090, EC 2.7.4.8). Catalysed by guanylate kinase: Csal_3233.
* CMP => Cytosine. CMP + H2O <=> Cytosine + D-Ribose 5-phosphate (R00510, EC 3.2.2.10). Catalysed by pyrimidine/purine-5'-nucleotide nucleosidase: Csal_1809.
* Cytosine => Uracil. Cytosine + H2O <=> Uracil + Ammonia (R00974, EC 3.5.4.1). Catalysed by cytosine/creatinine deaminase: Csal_2506.
* Uracil => UMP. UMP + Diphosphate <=> Uracil + 5-Phospho-alpha-D-ribose 1-diphosphate (R00966, EC 2.4.2.9). Catalysed by uracil phosphoribosyltransferase: Csal_2095.
* UMP => Uridine. UMP + H2O <=> Uridine + Orthophosphate (R00963, EC 3.1.3.5). Catalysed by 5'-nucleotidase: Csal_0794; 5'/3'-nucleotidase: Csal_2635.
* UMP => Uracil. UMP + H2O <=> Uracil + D-Ribose 5-phosphate (R12955, EC 3.2.2.10). Catalysed by pyrimidine/purine-5'-nucleotide nucleosidase: Csal_1809.
* CMP => Cytidine. CMP + H2O <=> Cytidine + Orthophosphate (R00511, EC 3.1.3.5). Catalysed by 5'-nucleotidase: Csal_0794; 5'/3'-nucleotidase: Csal_2635.
* CMP <=> CDP. ATP + CMP <=> ADP + CDP (R00512, EC 2.7.4.25). Catalysed by CMP/dCMP kinase: Csal_2164.
* Cytidine => Uridine. Cytidine + H2O <=> Uridine + Ammonia (R01878, EC 3.5.4.5). Catalysed by cytidine deaminase: Csal_0827.
* dUMP => dUDP. ATP + dUMP <=> ADP + dUDP (R02098, EC 2.7.4.9). Catalysed by dTMP kinase: Csal_1606.
* dUMP => Deoxyuridine. dUMP + H2O <=> Deoxyuridine + Orthophosphate (R02102, EC 3.1.3.5). Catalysed by 5'-nucleotidase: Csal_0794; 5'/3'-nucleotidase: Csal_2635.
* dCMP => Deoxycytidine. dCMP + H2O <=> Deoxycytidine + Orthophosphate (R01664, EC 3.1.3.5). Catalysed by 5'-nucleotidase: Csal_0794; 5'/3'-nucleotidase: Csal_2635.
* dCMP <=> dCDP. ATP + dCMP <=> ADP + dCDP (R01665, EC 2.7.4.25). Catalysed by CMP/dCMP kinase: Csal_2164.
* Deoxycytidine => Deoxyuridine. Deoxycytidine + H2O <=> Deoxyuridine + Ammonia (R02485, EC 3.5.4.5). Catalysed by cytidine deaminase: Csal_0827.
* dCTP => dUTP. dCTP + H2O <=> dUTP + Ammonia (R02325, EC 3.5.4.13). Catalysed by dCTP deaminase: Csal_2114.
* dTMP => Thymidine. dTMP + H2O <=> Thymidine + Orthophosphate (R01569, EC 3.1.3.5). Catalysed by 5'-nucleotidase: Csal_0794; 5'/3'-nucleotidase: Csal_2635.
* dTMP => Thymine. dTMP + H2O <=> Thymine + 2-Deoxy-D-ribose 1-phosphate (R12956, EC 3.2.2.10). Catalysed by pyrimidine/purine-5'-nucleotide nucleosidase: Csal_1809.
* Thymidine <=> Thymine. Thymidine + Orthophosphate <=> Thymine + 2-Deoxy-D-ribose 1-phosphate (R01570, EC 2.4.2.4). Catalysed by thymidine phosphorylase: Csal_0830.
* dTTP => dTMP. dTTP + H2O <=> dTMP + Diphosphate (R11323, EC 3.6.1.9, 3.6.1.-). Catalysed by nucleoside triphosphate diphosphatase: Csal_1639; nucleoside triphosphate pyrophosphatase: Csal_2237.
* Adenosine <=> Adenine. Adenosine + Orthophosphate <=> Adenine + alpha-D-Ribose 1-phosphate (R01561, EC 2.4.2.1). Catalysed by purine-nucleoside phosphorylase: Csal_0828; purine-nucleoside/S-methyl-5'-thioadenosine phosphorylase / adenosine deaminase: Csal_0498.
* Xanthine => Xanthosine 5'-phosphate. Xanthosine 5'-phosphate + Diphosphate <=> Xanthine + 5-Phospho-alpha-D-ribose 1-diphosphate (R02142, EC 2.4.2.22, 2.4.2.8). Catalysed by hypoxanthine phosphoribosyltransferase: Csal_2065; xanthine phosphoribosyltransferase: Csal_2097.
* Xanthosine 5'-phosphate => Xanthosine. Xanthosine 5'-phosphate + H2O <=> Xanthosine + Orthophosphate (R02719, EC 3.1.3.5). Catalysed by 5'-nucleotidase: Csal_0794; 5'/3'-nucleotidase: Csal_2635.
* Xanthosine <=> Xanthine. Xanthosine + Orthophosphate <=> Xanthine + alpha-D-Ribose 1-phosphate (R02297, EC 2.4.2.1). Catalysed by purine-nucleoside phosphorylase: Csal_0828.
* ATP => AMP. ATP + H2O <=> AMP + Diphosphate (R00087, EC 3.6.1.9). Catalysed by nucleoside triphosphate diphosphatase: Csal_1639.
* GTP => GMP. GTP + H2O <=> GMP + Diphosphate (R00426, EC 3.6.1.9). Catalysed by nucleoside triphosphate diphosphatase: Csal_1639.
* UTP => UMP. UTP + H2O <=> UMP + Diphosphate (R00662, EC 3.6.1.9, 3.6.1.-). Catalysed by nucleoside triphosphate diphosphatase: Csal_1639; nucleoside triphosphate pyrophosphatase: Csal_2237.
* CTP => CMP. CTP + H2O <=> CMP + Diphosphate (R00515, EC 3.6.1.9, 3.6.1.-). Catalysed by nucleoside triphosphate diphosphatase: Csal_1639; nucleoside triphosphate pyrophosphatase: Csal_2237.
* XTP => Xanthosine 5'-phosphate. XTP + H2O <=> Xanthosine 5'-phosphate + Diphosphate (R02720, EC 3.6.1.66). Catalysed by XTP/dITP diphosphohydrolase: Csal_3307.
* dIDP <=> dITP. ATP + dIDP <=> ADP + dITP (R03530, EC 2.7.4.6). Catalysed by nucleoside-diphosphate kinase: Csal_2850.
* dITP => 2'-Deoxyinosine 5'-phosphate. dITP + H2O <=> 2'-Deoxyinosine 5'-phosphate + Diphosphate (R03531, EC 3.6.1.66). Catalysed by XTP/dITP diphosphohydrolase: Csal_3307.
* 2'-Deoxyinosine 5'-phosphate => Deoxyinosine. 2'-Deoxyinosine 5'-phosphate + H2O <=> Deoxyinosine + Orthophosphate (R12958, EC 3.1.3.5). Catalysed by 5'-nucleotidase: Csal_0794; 5'/3'-nucleotidase: Csal_2635.
* Deoxyinosine <=> Hypoxanthine. Deoxyinosine + Orthophosphate <=> Hypoxanthine + 2-Deoxy-D-ribose 1-phosphate (R02748, EC 2.4.2.1). Catalysed by purine-nucleoside phosphorylase: Csal_0828.
* IDP <=> ITP. ATP + IDP <=> ADP + ITP (R00722, EC 2.7.4.6). Catalysed by nucleoside-diphosphate kinase: Csal_2850.
* dAMP <=> dADP. ATP + dAMP <=> ADP + dADP (R01547, EC 2.7.4.3). Catalysed by adenylate kinase: Csal_0857.
* dAMP => Deoxyadenosine. dAMP + H2O <=> Deoxyadenosine + Orthophosphate (R02088, EC 3.1.3.5). Catalysed by 5'-nucleotidase: Csal_0794; 5'/3'-nucleotidase: Csal_2635.
* Deoxyadenosine <=> Adenine. Deoxyadenosine + Orthophosphate <=> Adenine + 2-Deoxy-D-ribose 1-phosphate (R02557, EC 2.4.2.1). Catalysed by purine-nucleoside phosphorylase: Csal_0828.

Name of this pathway: Nucleotide metabolism - Chromohalobacter israelensis
KEGG pathway csa01232
Class: Pathway map

Modules complete in this genome
* Adenine ribonucleotide biosynthesis, IMP => ADP,ATP (M00049)
* Guanine ribonucleotide biosynthesis, IMP => GDP,GTP (M00050)
* Pyrimidine ribonucleotide biosynthesis, UMP => UDP/UTP,CDP/CTP (M00052)
* Deoxyribonucleotide biosynthesis, ADP/GDP/CDP/UDP => dATP/dGTP/dCTP/dUTP (M00053)
* Pyrimidine deoxyribonucleotide biosynthesis, UDP => dTTP (M00938)
* Guanine ribonucleotide degradation, GMP => Urate (M00959)
* Adenine ribonucleotide degradation, AMP => Urate (M00958)
